AGORA2 Pseudomonas fragi B25: Purine synthesis
Organism: Pseudomonas fragi B25
12 reactions and 11 genes.
Reactions are grouped by the subsystem they have in other AGORA2 strains.

1. adenylsuccinate lyase, EC 4.3.2.2
   N6-(1,2-Dicarboxyethyl)-AMP <-> AMP + Fumarate  (cytoplasm)
   Genes: O5A_RS0105615
   Rhea 16856; KEGG R01083; MetaNetX MNXR95493

2. adenylosuccinate lyase, EC 4.3.2.2
   (S)-2-[5-Amino-1-(5-phospho-D-ribosyl)imidazole-4-carboxamido]succinate <-> 5-Amino-1-(5-Phospho-D-ribosyl)imidazole-4-carboxamide + Fumarate  (cytoplasm)
   Genes: O5A_RS0105615
   MetaNetX MNXR95494

3. Phosphoribosylaminoimidazolecarboxamide Formyltransferase, EC 2.1.2.3
   10-Formyltetrahydrofolate + 5-Amino-1-(5-Phospho-D-ribosyl)imidazole-4-carboxamide <-> 5-Formamido-1-(5-phospho-D-ribosyl)imidazole-4-carboxamide + 5,6,7,8-Tetrahydrofolate  (cytoplasm)
   Genes: O5A_RS0122115 and O5A_RS0122115
   Rhea 22195; KEGG R04560; MetaNetX MNXR95639

4. IMP Cyclohydrolase, EC 2.1.2.3, 3.5.4.10
   H2O + IMP <-> 5-Formamido-1-(5-phospho-D-ribosyl)imidazole-4-carboxamide  (cytoplasm)
   Genes: O5A_RS0122115 and O5A_RS0122115
   Rhea 18448; KEGG R01127; MetaNetX MNXR100783

5. Glutamine Phosphoribosyldiphosphate Amidotransferase, EC 2.4.2.14
   L-glutamine + H2O + 5-Phospho-alpha-D-ribose 1-diphosphate -> L-glutamate + Diphosphate + 5-Phospho-beta-D-ribosylamine  (cytoplasm)
   Genes: O5A_RS0107240
   Rhea 14908; KEGG R01072; MetaNetX MNXR100287

6. phosphoribosylglycinamide synthetase, EC 6.3.4.13
   ATP + Glycine + 5-Phospho-beta-D-ribosylamine -> ADP + N1-(5-Phospho-D-ribosyl)glycinamide + H+ + phosphate  (cytoplasm)
   Genes: O5A_RS0122110
   MetaNetX MNXR69784

7. phosphoribosylglycinamide formyltransferase, irreversible, EC 2.1.2.2
   10-Formyltetrahydrofolate + N1-(5-Phospho-D-ribosyl)glycinamide -> N2-Formyl-N1-(5-phospho-D-ribosyl)glycinamide + H+ + 5,6,7,8-Tetrahydrofolate  (cytoplasm)
   Genes: O5A_RS0103755
   MetaNetX MNXR2551

8. Phosphoribosylformylglycinamidine Synthase, EC 6.3.5.3
   ATP + N2-Formyl-N1-(5-phospho-D-ribosyl)glycinamide + L-glutamine + H2O -> ADP + 2-(Formamido)-N1-(5-phospho-D-ribosyl)acetamidine + L-glutamate + H+ + phosphate  (cytoplasm)
   Genes: O5A_RS24190 and unknown gene and O5A_RS24190
   MetaNetX MNXR103165

9. phosphoribosylaminoimidazole synthase, EC 6.3.3.1
   ATP + 2-(Formamido)-N1-(5-phospho-D-ribosyl)acetamidine -> ADP + 5-amino-1-(5-phospho-D-ribosyl)imidazole + 2 H+ + phosphate  (cytoplasm)
   Genes: O5A_RS0103760
   MetaNetX MNXR103157

10. Phosphoribosylaminoimidazole carboxylase, EC 4.1.1.21
   5-amino-1-(5-phospho-D-ribosyl)imidazole + ATP + Bicarbonate -> 5-amino-1-(5-phospho-D-ribosyl)imidazole-4-carboxylate + ADP + H+ + phosphate  (cytoplasm)
   Genes: O5A_RS0119795 and O5A_RS0119800
   MetaNetX MNXR79878

11. phosphoribosylaminoimidazolesuccinocarboxamide synthase, EC 6.3.2.6
   5-amino-1-(5-phospho-D-ribosyl)imidazole-4-carboxylate + L-aspartate + ATP -> (S)-2-[5-Amino-1-(5-phospho-D-ribosyl)imidazole-4-carboxamido]succinate + ADP + H+ + phosphate  (cytoplasm)
   Genes: O5A_RS0104935
   MetaNetX MNXR103158

12. GAR transformylase-T, EC 2.1.2.-
   ATP + Formate + N1-(5-Phospho-D-ribosyl)glycinamide -> ADP + N2-Formyl-N1-(5-phospho-D-ribosyl)glycinamide + H+ + phosphate  (cytoplasm)
   Genes: O5A_RS0114450
   MetaNetX MNXR2552